Gut microbiome atlas model msp_0374: Pentose and glucuronate interconversions
Organism: Gemmiger formicilis (metagenomic species pangenome msp_0374)
19 reactions.
The model file names no subsystems; reactions are grouped by the subsystem or pathway that their identifiers have in BiGG, VMH, KEGG or MetaCyc, so a group may be only a fragment of its pathway.

1. UTP:alpha-D-glucose-1-phosphate uridylyltransferase, EC 2.7.7.9
   UTP + Glucose-1-phosphate <=> PPi + UDP-glucose  (cytosol)

2. UDPglucose:NAD+ oxidoreductase, EC 1.1.1.22
   H2O + 2 NAD + UDP-glucose => 2 NADH + 3 H+ + UDPglucuronate  (cytosol)

3. D-xylose:NAD+ 1-oxidoreductase, EC 1.1.1.175, 1.1.1.121
   NAD + Xylose <=> NADH + H+ + D-Xylonolactone  (cytosol)

4. D-xylose:NADP+ 1-oxidoreductase, EC 1.1.1.179
   NADP + Xylose <=> NADPH + H+ + D-Xylonolactone  (cytosol)

5. ATP:D-ribulose 5-phosphotransferase, EC 2.7.1.16, 2.7.1.47
   ATP + D-Ribulose => ADP + D-Ribulose5-phosphate  (cytosol)

6. D-Altronate hydro-lyase, EC 4.2.1.7
   D-Altronate => H2O + 2-keto-3-deoxygluconate  (cytosol)

7. ATP:D-xylulose 5-phosphotransferase, EC 2.7.1.17
   ATP + D-Lyxulose => ADP + D-Xylulose5-phosphate  (cytosol)

8. L-ribulose-5-phosphate 4-epimerase, EC 5.1.3.4
   L-ribulose-5-phosphate <=> D-Xylulose5-phosphate  (cytosol)

9. L-Arabinose ketol-isomerase, EC 5.3.1.4
   L-Arabinose <=> L-Ribulose  (cytosol)

10. ATP:L-ribulose 5-phosphotransferase, EC 2.7.1.16
   ATP + L-Ribulose => ADP + L-ribulose-5-phosphate  (cytosol)

11. ATP:L-rhamnulose 1-phosphotransferase, EC 2.7.1.5
   ATP + L-Lyxulose <=> ADP + L-Xylulose 1-phosphate  (cytosol)

12. L-Xylulose 1-phosphate lactaldehyde-lyase, EC 4.1.2.19
   L-Xylulose 1-phosphate => Glycerone-phosphate + Glycolaldehyde  (cytosol)

13. D-Mannonate:NAD+ 5-oxidoreductase, EC 1.1.1.57
   NAD + D-Mannonate <=> NADH + H+ + D-Fructuronate  (cytosol)

14. D-Glucuronate ketol-isomerase, EC 5.3.1.12
   Glucuronate <=> D-Fructuronate  (cytosol)

15. D-Altronate:NAD+ 3-oxidoreductase, EC 1.1.1.58
   NAD + D-Altronate <=> NADH + H+ + D-Tagaturonate  (cytosol)

16. D-Galacturonate ketol-isomerase, EC 5.3.1.12
   D-Galacturonate <=> D-Tagaturonate  (cytosol)

17. D-mannonate hydro-lyase, EC 4.2.1.8
   D-Mannonate => H2O + 2-keto-3-deoxygluconate  (cytosol)

18. rxn05122, EC 3.2.1.67
   H2O + Digalacturonate => 2 D-Galacturonate  (cytosol)

19. beta-D-Glucuronoside glucuronosohydrolase, EC 3.2.1.31
   H2O + Glucuronide => Alcohol + Glucuronate  (cytosol)